196620.5 (emmamglass/PATHGENN), a genome-scale metabolic model of Staphylococcus aureus subsp. aureus MW2: subsystems with one or two reactions
The model file names no subsystems; reactions are grouped by the subsystem or pathway that their identifiers have in BiGG, VMH, KEGG or MetaCyc, so a group may be only a fragment of its pathway.
The model names genes by KEGG entries, such as apv:Apar_0129. These are probably homologs, not this organism's own genes.

- Aminofructose 6-phosphate + ribose-5-phosphate ⇌ Iminoerythrose 4-phosphate + Sedoheptulose7-phosphate in the cytosol. 1-deoxy-1-imino-D-erythrose 4-phosphate synthase (EC 2.2.1.1), encoded by apv:Apar_0129 or sau:SA1177.
Subsystem: Biosynthesis of ansamycins

- D-fructose-6-phosphate + Glyceraldehyde3-phosphate ⇌ D-Erythrose4-phosphate + D-Xylulose5-phosphate in the cytosol. Transketolase, Putative (EC 2.2.1.1), encoded by apv:Apar_0129 or sau:SA1177.
- Glycerone-phosphate + D-Erythrose4-phosphate ⇌ Sedoheptulose 1,7-bisphosphate in the cytosol. Sedoheptulose 1,7-Bisphosphate D-Glyceraldehyde-3-Phosphate-Lyase (EC 4.1.2.-, 4.1.2.13), encoded by sam:MW2525 or sau:SA1927.
Subsystem: Carbon fixation in photosynthetic organisms

- O-Acetyl-L-serine + Selenide ⇌ Selenocysteine + Acetate in the cytosol. O3-Acetyl-L-serine acetate-lyase (adding hydrogen sulfide) (EC 2.5.1.47), encoded by sesp:BN6_39490 or carc:NY10_1407 or sau:SA0471.
Subsystem: superpathway of seleno-compound metabolism

- NADPH + FMN + H+ ⇌ NADP + FMNH2 in the cytosol. FMN reductase (EC 1.5.1.-, 1.5.1.29, 1.5.1.38), encoded by ava:Ava_2443 or vne:CFK40_00455 or sam:MW0316 or sam:MW0358.
Subsystem: Butirosin and neomycin biosynthesis

- Sulfatide + H2O ⇌ Sulfate + Cerebroside + H+ in the cytosol. Sulfatide sulfohydrolase (EC 3.1.6.1, 3.1.6.8), encoded by vir:X953_15095.
- Cerebroside + 5-acetamido-3,5-dideoxy-D-glycero-beta-D-galacto-non-2-ulopyranosonate ⇌ GM4 + H2O in the cytosol. Acylneuraminyl hydrolase (EC 3.2.1.18), encoded by smb:smi_0601.
Subsystem: Sphingolipid metabolism

- Estrone 3-sulfate + H2O → Estrone + Sulfate + H+ in the cytosol. Estrone 3-sulfate sulfohydrolase (EC 3.1.6.1, 3.1.6.2), encoded by vir:X953_15095.
Subsystem: Steroid hormone biosynthesis

- (R)-Lipoic acid + ATP → PPi + Lipoyl-AMP in the cytosol. ATP:lipoate adenylyltransferase (EC 2.7.7.63), encoded by sam:MW0304 or elm:ELI_1701 or mta:Moth_1939 or sam:MW0908.
- Lipoyl-AMP + Apoprotein ⇌ Protein N6-(lipoyl)lysine + AMP + 2 H+ in the cytosol. rxn07585 (EC 2.7.7.63), encoded by sam:MW0304 or elm:ELI_1701 or mta:Moth_1939 or sam:MW0908.
Subsystem: Lipoic acid metabolism

- KDO + CTP → CMP-KDO + PPi + H+ in the cytosol. CTP:3-deoxy-D-manno-octulosonate cytidylyltransferase (EC 2.7.7.38), encoded by lyj:FKV23_08795.
- UDP-2,3-bis(3-hydroxytetradecanoyl)glucosamine + Lipid X ⇌ Lipid A disaccharide + UDP in the cytosol. Udp-2,3-Bis(3-Hydroxytetradecanoyl)Glucosamine:2,3-Bis-(3-Hydroxytetradecanoyl)-Alpha-D-Glucosaminyl-1-Phosphate 2,3-Bis(3-Hydroxytetradecanoyl)-Glucosaminyltransferase (EC 2.4.1.182), encoded by bacc:BRDCF_p905.
Subsystem: Lipopolysaccharide biosynthesis

- Glu-tRNA(Gln) + H2O + ATP + L-Glutamine ⇌ Gln-tRNA(Gln) + ADP + Phosphate + L-Glutamate + H+ in the cytosol. Glu-Trna(Gln):L-Glutamine Amido-Ligase(Adp-Forming) (EC 6.3.5.7), encoded by sau:SA1715 or sau:SA1717 or sah:SaurJH1_1989.
- Asn-tRNA(Asn) + ADP + Phosphate + L-Glutamate + 2 H+ ⇌ Asp-tRNA(Asn) + H2O + ATP + L-Glutamine in the cytosol. Asp-tRNA(Asn):L-glutamine amido-ligase (ADP-forming) (EC 6.3.5.6), encoded by sau:SA1715 or sau:SA1717 or sah:SaurJH1_1989.
Subsystem: Aminoacyl-tRNA biosynthesis

- Dephospho-CoA + ATP ⇌ 2'-(5''-triphosphoribosyl)-3'-dephospho-CoA + Adenine in the cytosol. Atp:3'-Dephospho-Coa 5-Triphosphoribosyltransferase (EC 2.4.2.52, 2.7.8.25), encoded by auh:AWM75_07060.
Subsystem: citrate lyase activation

- Acetoacetyl-CoA + H2O + Acetyl-CoA → HMG-CoA + CoA + H+ in the cytosol. Hydroxymethylglutaryl Coa Synthase, Mitochondrial (EC 2.3.3.10, 4.1.3.5), encoded by sau:SA2334 or sscu:CEP64_13570.
Subsystem: Synthesis and degradation of ketone bodies

- NAD + CoA + 2-Oxoglutarate ⇌ Succinyl-CoA + NADH + CO2 in the cytosol. 2-Oxoglutarate dehydrogenase complex (EC 1.2.1.M9, 1.2.4.2, 1.8.1.4), encoded by sam:MW1302 or sam:MW1303 or sau:SA0946 or sam:MW1471.
Subsystem: superpathway of cytosolic glycolysis (plants), pyruvate dehydrogenase and TCA cycle

- Itaconate + ATP + CoA ⇌ Itaconyl-CoA + ADP + Phosphate in the cytosol. Itaconate--CoA ligase (ADP-forming) (EC 6.2.1.5), encoded by sam:MW1129 or sau:SA1088.
Subsystem: C5-Branched dibasic acid metabolism

- 5-Methyl-3-oxo-4-hexenoyl-CoA + CoA ⇌ Dimethylacryloyl-CoA + Acetyl-CoA in the cytosol. 3-methylcrotonyl-CoA:acetyl-CoA C-acyltransferase (EC 2.3.1.-, 2.3.1.16), encoded by sam:MW0207.
- 7-Methyl-3-oxo-6-octenoyl-CoA + CoA ⇌ 5-Methylhex-4-enoyl-CoA + Acetyl-CoA in the cytosol. 7-methyl-3-oxo-6-octenoyl-CoA:acetyl-CoA C-acyltransferase (EC 2.3.1.-, 2.3.1.16), encoded by sam:MW0207.
Subsystem: Geraniol degradation

- Benzoyl acetyl-CoA + CoA ⇌ Benzoyl-CoA + Acetyl-CoA in the cytosol. R05506 (EC 2.3.1.-, 2.3.1.16), encoded by sam:MW0207.
Subsystem: Ethylbenzene degradation

- 5-Hydroxyferuloyl-CoA + S-Adenosyl-L-methionine ⇌ Sinapoyl-CoA + S-Adenosyl-homocysteine + H+ in the cytosol. S-Adenosyl-L-Methionine:Caffeoyl-Coa 3-O-Methyltransferase (EC 2.1.1.104), encoded by bce:BC4378.
- beta-D-Glucosyl-2-coumarinate + H2O ⇌ 2-Coumarinate + beta-D-Glucose in the cytosol. Beta-D-Glucosyl-2-Coumarinate Glucohydrolase (EC 3.2.1.21), encoded by mfol:DXT68_14260.
Subsystem: Phenylpropanoid biosynthesis

- Glycerone + Phosphoenolpyruvate → Glycerone-phosphate + Pyruvate in the cytosol. Phosphoenolpyruvate:glycerone phosphotransferase (EC 2.7.1.121), encoded by sav:SAV0652 or cale:FDN13_06220 or sah:SaurJH1_0688 or sau:SA0606 or cai:Caci_1098.
Subsystem: glycerol degradation V

- D-Lysine + 2-Oxo acid ⇌ 2-Oxo-6-aminocaproate + D-Amino acid in the cytosol. D-Lysine:2-oxocarboxylate aminotransferase (EC 2.6.1.21), encoded by sam:MW1693.
Subsystem: Lysine degradation

- Ribose ⇌ beta-D-Ribofuranose in the cytosol. D-Ribose Pyranase (EC 5.-.-.-, 5.4.99.-, 5.4.99.62), encoded by sau:SA0259.
Subsystem: ribose phosphorylation

- Demethylphosphinothricin + Acetyl-CoA ⇌ N-Adpt + CoA + H+ in the cytosol. acetyl-CoA:demethylphosphinothricin N-acetyltransferase (EC 2.3.1.-, 2.3.1.183), encoded by mmw:Mmwyl1_0493.
Subsystem: Phosphonate and phosphinate metabolism

- 4-Hydroxy-2-ketopimelate ⇌ Pyruvate + 4-Oxobutanoate in the cytosol. 4-Hydroxy-2-Oxo-Heptandioate Succinate Semialdehyde-Lyase (Pyruvate-Forming) (EC 4.1.2.-, 4.1.2.52), encoded by pol:Bpro_4781.
Subsystem: 4-hydroxyphenylacetate degradation

- (2-Naphthyl)methanol + NAD ⇌ 2-Naphthaldehyde + NADH + H+ in the cytosol. Alcohol:Nad+ Oxidoreductase (EC 1.1.1.1), encoded by bals:HWV54_06770 or reh:H16_B1699 or sah:SaurJH1_0643 or sau:SA0143.
- 1-Naphthalenemethanol + NAD ⇌ 1-Naphthaldehyde + NADH + H+ in the cytosol. 1-Hydroxymethylnaphthalene:Nad+ Oxidoreductase (EC 1.1.1.1), encoded by bals:HWV54_06770 or reh:H16_B1699 or sah:SaurJH1_0643 or sau:SA0143.
Subsystem: Naphthalene degradation

- Retinol + NAD ⇌ Retinal + NADH + H+ in the cytosol. Retinol Dehydrogenase (EC 1.1.1.1, 1.1.1.105), encoded by bals:HWV54_06770 or reh:H16_B1699 or sah:SaurJH1_0643.
Subsystem: Retinol metabolism

- Molybdopterin + ATP ⇌ 5'-O-{[({[(5aR,8R,9aR)-2-amino-4-oxo-6-sulfanyl-7-sulfido-3,5,5a,8,9a,10-hexahydro-4H-pyrano[3,2-g]pteridin-8-yl]methoxy}phosphinato)oxy]phosphinato}adenosine + PPi in the cytosol. ATP:molybdopterin adenylyltransferase (EC 2.7.7.75), encoded by sam:MW2193.
- Molybdate + 5'-O-{[({[(5aR,8R,9aR)-2-amino-4-oxo-6-sulfanyl-7-sulfido-3,5,5a,8,9a,10-hexahydro-4H-pyrano[3,2-g]pteridin-8-yl]methoxy}phosphinato)oxy]phosphinato}adenosine + H+ ⇌ Mo-molybdopterin + H2O + AMP in the cytosol. Adenylyl-Molybdopterin:Molybdate Molybdate Transferase (Amp-Forming) (EC 2.10.1.1), encoded by iva:Isova_2221 or sam:MW2191 or aai:AARI_04680.
Subsystem: molybdenum cofactor biosynthesis

- 15(S)-HPETE + 2 GSH → Oxidized glutathione + 15(S)-HETE + H2O in the cytosol. Glutathione: 15-HPETE oxidoreductase (EC 1.11.1.9), encoded by sau:SA1146 or sau:SA2414.
- 5(S)-HPETE + 2 GSH → 5-HETE + H2O + Oxidized glutathione in the cytosol. Glutathione: 5-HPETE oxidoreductase (EC 1.11.1.9), encoded by sau:SA1146 or sau:SA2414.
Subsystem: Arachidonic acid metabolism

- 3-Oxostearoyl-CoA + NADPH + H+ ⇌ 3-Hydroxystearoyl-CoA + NADP in the cytosol. rxn07573 (EC 1.1.1.-), encoded by sac:SACOL1245 or sam:MW1163 or dte:Dester_1016 or orh:Ornrh_2321.
Subsystem: Biosynthesis of unsaturated fatty acids

- 2-Oxepanone + H2O → 6-Hydroxyhexanoate + H+ in the cytosol. epsilon-Caprolactone lactonohydrolase (EC 3.1.1.-, 3.1.1.17), encoded by lmoi:VV02_08280 or cbw:RR42_s1723 or lmoi:VV02_16325 or lyg:C1N55_02070 or seq:SZO_15360.
- N-Cyclohexylformamide + H+ ⇌ Cyclohexyl isocyanide + H2O in the cytosol. N-cyclohexylformamide hydro-lyase (EC 4.2.1.103), encoded by bdf:WI26_18185.
Subsystem: Caprolactam degradation

- ATP + CoA + Propionate → PPi + AMP + H+ + Propionyl-CoA in the cytosol. Propionate--Coa Ligase (EC 6.2.1.1, 6.2.1.17), encoded by sau:SA2402 or sam:MW1676 or lok:Loa_02491.
Subsystem: beta-alanine biosynthesis II

- Plasmenylethanolamine + H2O ⇌ 1-Alkenyl-2-acylglycerol + H+ + Phosphoethanolamine in the cytosol. Plasmenylethanolamine ethanolamine phosphohydrolase (EC 3.1.4.3), encoded by sac:SACOL2003 or sam:MW1940.
- H2O + Plasmenylethanolamine ⇌ 2-Acyl-1-(1-alkenyl)-sn-glycero-3-phosphate + H+ + Aminoethanol in the cytosol. R07385 (EC 3.1.4.4), encoded by tbd:Tbd_1474.
Subsystem: Ether lipid metabolism

- L-Valine + L-2-Aminoadipate + H2O + 3 ATP + L-Cysteine → ACV + 3 PPi + 3 AMP + 6 H+ in the cytosol. N-(5-Amino-5-Carboxypentanoyl)-L-Cysteinyl-D-Valine Synthase (EC 6.3.2.26), encoded by amyy:YIM_39185.
Subsystem: Penicillin and cephalosporin biosynthesis

- dTDP-3-amino-3,4,6-trideoxy-alpha-D-glucose + 2 S-Adenosyl-L-methionine → dTDP-alpha-D-desosamine + 2 S-Adenosyl-homocysteine + 2 H+ in the cytosol. S-Adenosyl-L-Methionine:Dtdp-3-Amino-3,4,6-Trideoxy-Alpha-D-Glucopyranose 3-N,N-Dimethyltransferase (EC 2.1.1.234), encoded by ag:AAG13912.
Subsystem: Polyketide sugar unit biosynthesis

- Dolichyl phosphate + UDP-glucose + H+ ⇌ Dolichyl beta-D-glucosyl phosphate + UDP in the cytosol. Dolichyl-phosphate beta-glucosyltransferase (EC 2.4.1.117), encoded by asoc:CB4_04185.
Subsystem: N-Glycan biosynthesis

- H2O + Trehalose 6-phosphate ⇌ beta-D-Glucose + beta-D-Glucose 6-phosphate in the cytosol. R06113 (EC 3.2.1.122, 3.2.1.93), encoded by sam:MW0429.
Subsystem: trehalose degradation I (low osmolarity)

- UDP-N-acetylglucosamine + Undecaprenylphosphate ⇌ Undecaprenyl diphospho N-acetyl-glucosamine + UMP in the cytosol. Udp-N-Acetyl-D-Glucosamine:Undecaprenyl-Phosphate N-Acetyl-D-Glucosamine Phosphotransferase (EC 2.7.8.33), encoded by sam:MW0709.
Subsystem: enterobacterial common antigen biosynthesis

- NAD + CoA + Pyruvate ⇌ NADH + CO2 + Acetyl-CoA in the cytosol. Pyruvate Dehydrogenase (EC 1.2.1.-, 1.2.1.M10, 1.2.4.1), encoded by sau:SA0946 or sam:MW1471 or sau:SA0944 or sau:SA0943-1 or sam:MW0978.
Subsystem: pyruvate fermentation to acetate and lactate I

- 3-Hydroxybutanoyl-CoA ⇌ H2O + Crotonyl-CoA in the cytosol. Atech2 (EC 4.2.1.119, 4.2.1.17, 4.2.1.55), encoded by dex:HWD60_13890.
Subsystem: unsaturated, even numbered fatty acid beta-oxidation

- O2 + Hexanoyl-CoA → H2O2 + (2E)-Hexenoyl-CoA in the cytosol. Acyl-Coa Oxidase (EC 1.3.3.6), encoded by csh:Closa_3930 or acac:EYQ97_11995.
Subsystem: fatty acid beta-oxidation II (peroxisome)

- NH3 + Toxopyrimidine → (4-amino-2-methylpyrimidin-5-yl)methanaminium + H2O + H+ in the cytosol. 4-amino-5-aminomethyl-2-methylpyrimidine aminohydrolase (EC 3.5.99.2), encoded by sau:SA1897.
Subsystem: base-degraded thiamine salvage

- 2 Farnesyldiphosphate → PPi + H+ + Presqualene diphosphate in the cytosol. Farnesyl-diphosphate:farnesyl-diphosphate farnesyltransferase (EC 2.5.1.-, 2.5.1.103, 2.5.1.21), encoded by sam:MW2483.
Subsystem: Steroid biosynthesis

- NADP + Propionyl-CoA ⇌ NADPH + H+ + Acrylyl-CoA in the cytosol. Propanoyl-Coa:Nadp+ 2-Oxidoreductase, Nucleus (EC 1.3.1.-, 1.3.1.84), encoded by sam:MW2291.
Subsystem: Carbon fixation pathways in prokaryotes

- Pyruvate + L-Aspartate4-semialdehyde → Dihydrodipicolinate + 2 H2O + H+ in the cytosol. L-Aspartate-4-Semialdehyde Hydro-Lyase (Adding Pyruvate And Cyclizing) (EC 4.2.1.52), no gene assigned.
Subsystem: L-lysine biosynthesis I

- 2 Fe2+ [extracellular] → 2 Fe2+ [cytosol]. RXN-9458.ce, no gene assigned.
Subsystem: iron reduction and absorption

- NAD + Glycine + L-Cysteine → 2-carboxylate-4-methyl-5-beta-(ethyl adenosine 5-diphosphate) thiazole + 3 H2O + L-Alanine + Nicotinamide in the cytosol. Rxnqt-4300.C, no gene assigned.
- 2-carboxylate-4-methyl-5-beta-(ethyl adenosine 5-diphosphate) thiazole + H2O → CO2 + AMP + H+ + 4-Methyl-5--2-phosphoethyl-thiazole in the cytosol. Rxnqt-4301.C, no gene assigned.
Subsystem: thiazole biosynthesis III (eukaryotes)

- Undecaprenyl diphospho N-acetyl-glucosamine + UDP-N-acetyl-D-mannosamine → N-Acetyl-beta-D-mannosaminyl-1,4-N-acetyl-D- glucosaminyldiphosphoundecaprenol + UDP in the cytosol. Udp-N-Acetyl-D-Mannosamine:N-Acetyl-Beta-D-Glucosaminyldiphosphoundecaprenol Beta-1,4-N-Acetylmannosaminyltransferase (EC 2.4.1.187), no gene assigned.
Subsystem: poly(ribitol phosphate) wall teichoic acid biosynthesis I (B. subtilis)

- Isopentenyldiphosphate + Farnesyldiphosphate → trans,trans,cis-Geranylgeranyl diphosphate + PPi + H+ in the cytosol. Farnesyl Diphosphate:Isopentenyl Diphosphate Farnesyl Cistransferase (EC 2.5.1.-), no gene assigned.
Subsystem: rubber biosynthesis

- Palmitoyl-ACP + 2 H+ + Malonyl-CoA → CoA + CO2 + 3-Oxostearoyl-[acp] in the cytosol. 3-oxo-stearoyl-[acyl-carrier protein] synthase (EC 2.3.1.41), no gene assigned.
Subsystem: superpathway of fatty acid biosynthesis II (plant)

- L-Aspartate [extracellular] → L-Aspartate [cytosol]. L-aspartate transport via diffusion (extracellular to periplasm), no gene assigned.
- L-Alanine [extracellular] → L-Alanine [cytosol]. L-alanine transport via diffusion (extracellular to periplasm), no gene assigned.
Subsystem: C4 photosynthetic carbon assimilation cycle, NAD-ME type